One subsystem of AGORA2 Staphylococcus aureus HI049, a genome-scale metabolic model of Staphylococcus aureus HI049, version 2.01: 27 reactions and 30 genes.

- 5-Deoxyadenosine + H2O -> 5-deoxyribose + Adenine in the cytosol. 5-deoxyadenosine nuclosidase, no gene assigned.
- N(2)-acetyl-L-ornithine + 2-Oxoglutarate <-> 2-acetamido-5-oxopentanoate + L-glutamate in the cytosol. acetylornithine transaminase (EC 2.6.1.11), encoded by 1156994.3.2388_7.peg.
- N(2)-acetyl-L-ornithine + L-glutamate <-> N-acetyl-L-glutamate(2-) + Ornithine in the cytosol. ornithine transacetylase (EC 2.3.1.35), encoded by 1156994.3.1499_17.peg.
- N-acetyl-L-glutamate(2-) + ATP -> N-acetyl-L-gamma-glutamyl phosphate(3-) + ADP in the cytosol. acetylglutamate kinase (EC 2.7.2.8), encoded by 1156994.3.2387_19_1.peg.
- Ornithine -> Ammonium + L-proline in the cytosol. ornithine cyclodeaminase (EC 4.3.1.12), encoded by 1156994.3.2318.peg.
- NADP+ + L-proline <-> 1-Pyrroline-5-carboxylate + 2 H+ + NADPH in the cytosol. L-ProlineNADP+ 5-oxidoreductase (EC 1.5.1.2), encoded by SUQ_RS09155.
- NAD+ + L-proline -> 1-Pyrroline-5-carboxylate + 2 H+ + NADH in the cytosol. L-ProlineNAD+ 5-Oxidoreductase (EC 1.5.1.2, 1.5.99.8), encoded by SUQ_RS09155.
- FAD + L-proline -> 1-Pyrroline-5-carboxylate + FADH2 + H+ in the cytosol. Proline Dehydrogenase (EC 1.5.-.-, 1.5.99.8), encoded by SUQ_RS10395.
- 2-Oxoglutarate + Ornithine -> L-Glutamate 5-semialdehyde + L-glutamate in the cytosol. ornithine transaminase (EC 2.6.1.13), encoded by SUQ_RS16080.
- S-Adenosyl-L-methionine + H+ -> S-Adenosylmethioninamine + CO2 in the cytosol. Adenosylmethionine Decarboxylase (EC 4.1.1.50), no gene assigned.
- Allophanate + H2O + 3 H+ -> 2 CO2 + 2 Ammonium in the cytosol. allophanate hydrolase (EC 3.5.1.54), encoded by (SUQ_RS05325 or SUQ_RS09655) and (SUQ_RS09660 or SUQ_RS05320).
- 4-Guanidinobutanamide + H2O -> 4-Guanidinobutanoate + Ammonium in the cytosol. amidase (EC 3.5.1.4), encoded by SUQ_RS11810.
- H2O + 2-Phenylacetamide -> Ammonium + phenylacetate in the cytosol. amidase (EC 3.5.1.4), encoded by SUQ_RS11810.
- Acetamide + H2O -> Acetate + Ammonium in the cytosol. amidase (EC 3.5.1.4), encoded by SUQ_RS11810.
- Acrylamide + H2O -> acrylate + Ammonium in the cytosol. amidase (EC 3.5.1.4), encoded by SUQ_RS11810.
- L-arginine + H2O -> L-citrulline + Ammonium in the cytosol. Arginine deiminase (EC 3.5.3.6), encoded by SUQ_RS15495 or SUQ_RS14785.
- L-arginine + H+ -> agmatinium(2+) + CO2 in the cytosol. arginine decarboxylase (EC 4.1.1.19), encoded by SUQ_RS17415.
- agmatinium(2+) + H2O -> Putrescine + Urea in the cytosol. agmatinase (EC 3.5.3.11), no gene assigned.
- H2O + 2 H+ + Urea -> CO2 + 2 Ammonium in the cytosol. urease (EC 3.5.1.5), encoded by (SUQ_RS13095 and SUQ_RS13085 and SUQ_RS13090) or (SUQ_RS13105 and SUQ_RS13110 and SUQ_RS13115 and SUQ_RS13100).
- ATP + CO2 + Ammonium <-> ADP + Carbamoyl phosphate + 2 H+ in the cytosol. Carbamate kinase (EC 2.7.2.2), encoded by SUQ_RS14770 or SUQ_RS07155 or SUQ_RS15475.
- 2-Oxoglutarate + erythro-4-hydroxy-L-glutamate(1-) -> 4-hydroxy-2-oxoglutarate(2-) + L-glutamate in the cytosol. L-Erythro-4-Hydroxyglutamate:2-Oxoglutarate Aminotransferase (EC 2.6.1.1), encoded by SUQ_RS15695 or SUQ_RS11425.
- 5-Methylthioadenosine + H2O -> 5-Methylthio-D-ribose + Adenine in the cytosol. methylthioadenosine nucleosidase (EC 3.2.2.16), encoded by SUQ_RS09615 and SUQ_RS09615.
- L-arginine + H+ + NADPH + O2 -> H2O + NADP+ + N-(omega)-Hydroxyarginine in the cytosol. Nitric Oxide Synthase (Intermediate Forming) (EC 1.14.13.39), encoded by SUQ_RS11320.
- NADPH + 2 N-(omega)-Hydroxyarginine + 2 O2 -> 2 L-citrulline + 2 H2O + H+ + NADP+ + 2 Nitric oxide in the cytosol. N-(omega)-Hydroxyarginine,NADPH:oxygen oxidoreductase (nitric-oxide-forming) (EC 1.14.13.165), encoded by SUQ_RS11320.
- trans-4-hydroxy-L-proline + FAD <-> L-1-Pyrroline-3-hydroxy-5-carboxylate + FADH2 + H+ in the cytosol. Proline dehydrogenase (trans-4-Hydroxy-L-proline) (EC 1.5.99.8), encoded by SUQ_RS10395.
- Acetyl-CoA + Spermidine -> N(1)-acetylspermidinium(2+) + CoA + H+ in the cytosol. Spermidine acetyltransferase (EC 2.3.1.57), encoded by SUQ_RS15440.
- Acetyl-CoA + Spermidine -> CoA + H+ + N(8)-acetylspermidinium(2+) in the cytosol. Spermidine acetyltransferase (N8) (EC 2.3.1.57, 2.6.1.29), encoded by SUQ_RS15440.

Genes: 1156994.3.2387_19_1.peg, 1156994.3.2388_7.peg, SUQ_RS05325, SUQ_RS09655, SUQ_RS09660, SUQ_RS05320, SUQ_RS11810, SUQ_RS15495, SUQ_RS14785, SUQ_RS17415, SUQ_RS14770, SUQ_RS07155, SUQ_RS15475, SUQ_RS15695, SUQ_RS11425, SUQ_RS09615, SUQ_RS11320, 1156994.3.2318.peg, SUQ_RS16080, 1156994.3.1499_17.peg, SUQ_RS09155, SUQ_RS10395, SUQ_RS15440, SUQ_RS13095, SUQ_RS13085, SUQ_RS13090, SUQ_RS13105, SUQ_RS13110, SUQ_RS13115, SUQ_RS13100

Subsystem: Arginine and proline metabolism